AGORA2 Acinetobacter haemolyticus CIP 64 3: Tetrahydrobiopterin metabolism
Organism: Acinetobacter haemolyticus CIP 64 3
3 reactions and 3 genes.

1. 6, 7-Dihydropteridine Reductase (DHPR), EC 1.5.1.34
   6,7-dihydrobiopterin + proton + Nicotinamide adenine dinucleotide - reduced => Nicotinamide adenine dinucleotide + 5,6,7,8-tetrahydrobiopterin  (cytosol)
   Genes: F927_RS05495

2. GTP Cyclohydrolase I (GTPCI), EC 3.5.4.16
   GTP + Water => 7,8-dihydroneopterin 3-triphosphate(4-) + Formate + proton  (cytosol)
   Genes: 1217659.3.1958_1.peg or 1217659.3.2141_2.peg

3. NADPH:6, 7-Dihydropteridine Oxidoreductase Ec:1.5.1.34 (r0398)
   6,7-dihydrobiopterin + proton + Nicotinamide adenine dinucleotide phosphate - reduced => Nicotinamide adenine dinucleotide phosphate + 5,6,7,8-tetrahydrobiopterin  (cytosol)
   Genes: F927_RS05495

Genes: F927_RS05495, 1217659.3.1958_1.peg, 1217659.3.2141_2.peg